Limonene and pinene degradation in Mycobacterium vanbaalenii (strain DSM 7251 / PYR-1)
Subsystem of Path2Models BMID000000141442, a genome-scale metabolic model of Mycobacterium vanbaalenii (strain DSM 7251 / PYR-1). It holds 19 reactions and 45 genes.
The model assigns no subsystems; reactions are grouped by the KEGG pathway of their KEGG reaction, so a group may be only a fragment of its pathway. Arrows are two-way because the pipeline did not curate directions.

1. alpha-Pinene dehydrogenase (MNXR60106_i), EC 1.14.-.-
   H2O + Myrtenol + an oxidized electron acceptor ⇌ AH2 + dioxygen + alpha-pinene  (intracellular)
   Genes: Mvan_0600 or Mvan_0675 or Mvan_0682 or Mvan_1038 or Mvan_2021 or Mvan_5712

2. alpha-Pinene monooxygenase (MNXR60109_i), EC 1.14.-.-
   H2O + pinocarveol ⇌ 2 H(+) + dioxygen + alpha-pinene + 2 e(-)  (intracellular)
   Genes: Mvan_0600 or Mvan_0675 or Mvan_0682 or Mvan_1038 or Mvan_2021 or Mvan_5712

3. limonene 1,2-monooxygenase (MNXR16598_i), EC 1.14.13.107
   H2O + (4R)-limonene 1beta,2beta-epoxide + NAD(+) ⇌ H(+) + NADH(2-) + dioxygen + (4R)-limonene  (intracellular)
   Genes: Mvan_1925

4. limonene,NADPH:oxygen oxidoreductase (MNXR18846_i), EC 1.14.13.107
   H2O + (4R)-limonene 1beta,2beta-epoxide + NADP(+) ⇌ H(+) + dioxygen + NADPH + (4R)-limonene  (intracellular)
   Genes: Mvan_1925 or MetaCyc_GIWR_1936_MONOMER

5. (S)-limonene,NADH:oxygen oxidoreductase (MNXR18840_i), EC 1.14.13.107
   H2O + a (4S)-1,2-epoxymenth-8-ene + NAD(+) ⇌ H(+) + NADH(2-) + dioxygen + (4S)-limonene  (intracellular)
   Genes: Mvan_1925

6. (S)-limonene,NADPH:oxygen oxidoreductase (MNXR18842_i), EC 1.14.13.107
   H2O + NADP(+) + a (4S)-1,2-epoxymenth-8-ene ⇌ H(+) + dioxygen + NADPH + (4S)-limonene  (intracellular)
   Genes: Mvan_1925 or MetaCyc_GIWR_1936_MONOMER

7. (1S,4R)-1-hydroxymenth-8-en-2-one,NADPH:oxygen oxidoreductase (MNXR16599_i), EC 1.14.13.105
   H2O + NADP(+) + (4R)-7-hydroxy-4-isoprenyl-7-methyl-2-oxo-oxepanone ⇌ H(+) + (1S,4R)-1-hydroxylimonen-2-one + dioxygen + NADPH  (intracellular)

8. (1S,2S,4R)-menth-8-ene-1,2-diol:NAD+ 2-oxidoreductase (MNXR8856_i), EC 1.1.1.297
   H(+) + NADH(2-) + (1S,4R)-1-hydroxylimonen-2-one ⇌ (1S,2S,4R)-limonene-1,2-diol + NAD(+)  (intracellular)

9. limonene-1,2-epoxide hydrolase (MNXR9824_i), EC 3.3.2.8
   H2O + (4R)-limonene 1beta,2beta-epoxide ⇌ (1S,2S,4R)-limonene-1,2-diol  (intracellular)
   Genes: Mvan_0903 or Mvan_2400 or Mvan_4611 or MetaCyc_GIWR_360_MONOMER or MetaCyc_GIWR_908_MONOMER or MetaCyc_GIWR_2414_MONOMER or MetaCyc_GIWR_3055_MONOMER or MetaCyc_GIWR_4651_MONOMER

10. (+)-trans-carveol: NAD+ oxidoreductase (MNXR8191_i), EC 1.1.1.275
   H(+) + NADH(2-) + (S)-carvone ⇌ (1R,5S)-carveol + NAD(+)  (intracellular)
   Genes: Mvan_4191 or Mvan_4222

11. Aldehyde:NAD+ oxidoreductase (MNXR4546_i), EC 1.2.1.3
   H2O + perillyl aldehyde + NAD(+) ⇌ 2 H(+) + NADH(2-) + perillate  (intracellular)
   Genes: Mvan_0105 or Mvan_1328 or Mvan_1468 or Mvan_1643 or Mvan_1856 or Mvan_4953 or Mvan_5157

12. (1R,2R,4S)-menth-8-ene-1,2-diol:NAD+ 2-oxidoreductase (MNXR8857_i), EC 1.1.1.297
   H(+) + NADH(2-) + (1R,4S)-1-hydroxylimonen-2-one ⇌ (1R,2R,4S)-limonene-1,2-diol + NAD(+)  (intracellular)

13. limonene-1,2-epoxide hydrolase (MNXR9821_i), EC 3.3.2.8
   H2O + a (4S)-1,2-epoxymenth-8-ene ⇌ (1R,2R,4S)-limonene-1,2-diol  (intracellular)
   Genes: Mvan_0903 or Mvan_2400 or Mvan_4611 or MetaCyc_GIWR_360_MONOMER or MetaCyc_GIWR_908_MONOMER or MetaCyc_GIWR_2414_MONOMER or MetaCyc_GIWR_3055_MONOMER or MetaCyc_GIWR_4651_MONOMER

14. (1R,4S)-1-hydroxymenth-8-en-2-one,NADPH:oxygen oxidoreductase (MNXR18843_i), EC 1.14.13.105
   H2O + NADP(+) + (4S)-7-hydroxy-4-isoprenyl-7-methyl-2-oxo-oxepanone ⇌ H(+) + (1R,4S)-1-hydroxylimonen-2-one + dioxygen + NADPH  (intracellular)

15. trans-2-Methyl-5-isopropylhexa-2,5-dienoyl-CoA hydro-lyase (MNXR4971_i), EC 4.2.1.17
   3-Hydroxy-2,6-dimethyl-5-methylene-heptanoyl-CoA ⇌ trans-2-Methyl-5-isopropylhexa-2,5-dienoyl-CoA + H2O  (intracellular)
   Genes: Mvan_0780 or Mvan_1226 or Mvan_1270 or Mvan_1272 or Mvan_1990 or Mvan_2089 or Mvan_2320 or Mvan_2741 or Mvan_4005 or Mvan_4083 or Mvan_4579 or Mvan_4680 or Mvan_4681 or Mvan_4851 or Mvan_4992 or Mvan_5066 or Mvan_5216 or Mvan_5266 or Mvan_5613

16. cis-2-Methyl-5-isopropylhexa-2,5-dienoyl-CoA hydro-lyase (MNXR1023_i), EC 4.2.1.17
   3-Hydroxy-2,6-dimethyl-5-methylene-heptanoyl-CoA ⇌ cis-2-Methyl-5-isopropylhexa-2,5-dienoyl-CoA + H2O  (intracellular)
   Genes: Mvan_0780 or Mvan_1226 or Mvan_1270 or Mvan_1272 or Mvan_1990 or Mvan_2089 or Mvan_2320 or Mvan_2741 or Mvan_4005 or Mvan_4083 or Mvan_4579 or Mvan_4680 or Mvan_4681 or Mvan_4851 or Mvan_4992 or Mvan_5066 or Mvan_5216 or Mvan_5266 or Mvan_5613

17. 2,6-Dimethyl-5-methylene-3-oxo-heptanoyl-CoA C-acetyltransferase (MNXR60115_i), EC 2.3.1.-
   CoA + 2,6-Dimethyl-5-methylene-3-oxo-heptanoyl-CoA ⇌ propionyl-CoA(4-) + 3-Isopropylbut-3-enoyl-CoA  (intracellular)
   Genes: Mvan_0251

18. R09392 (MNXR18845_i), EC 1.14.13.105
   H(+) + (3R)-3-isopropenyl-6-oxoheptanoate ⇌ (4R)-7-hydroxy-4-isoprenyl-7-methyl-2-oxo-oxepanone  (intracellular)

19. R09391 (MNXR18844_i), EC 1.14.13.105
   H(+) + (3S)-3-isopropenyl-6-oxoheptanoate ⇌ (4S)-7-hydroxy-4-isoprenyl-7-methyl-2-oxo-oxepanone  (intracellular)

Genes: Mvan_0600, Mvan_0675, Mvan_0682, Mvan_1038, Mvan_2021, Mvan_5712, Mvan_1925, MetaCyc_GIWR_1936_MONOMER, Mvan_4191, Mvan_4222, Mvan_0903, Mvan_2400, Mvan_4611, MetaCyc_GIWR_360_MONOMER, MetaCyc_GIWR_908_MONOMER, MetaCyc_GIWR_2414_MONOMER, MetaCyc_GIWR_3055_MONOMER, MetaCyc_GIWR_4651_MONOMER, Mvan_0105, Mvan_1328, Mvan_1468, Mvan_1643, Mvan_1856, Mvan_4953, Mvan_5157, Mvan_0780, Mvan_1226, Mvan_1270, Mvan_1272, Mvan_1990, Mvan_2089, Mvan_2320, Mvan_2741, Mvan_4005, Mvan_4083, Mvan_4579, Mvan_4680, Mvan_4681, Mvan_4851, Mvan_4992, Mvan_5066, Mvan_5216, Mvan_5266, Mvan_5613, Mvan_0251